AGORA2 Streptococcus mutans NLML8: Phenylalanine metabolism
Organism: Streptococcus mutans NLML8
14 reactions and 19 genes.

1. 3-deoxy-D-arabino-heptulosonate 7-phosphate synthetase, EC 4.1.2.15
   D-Erythrose 4-phosphate + H2O + Phosphoenolpyruvate -> 2-Dehydro-3-deoxy-D-arabino-heptonate 7-phosphate + phosphate  (cytosol)

2. 3-dehydroquinate synthase, EC 4.2.3.4
   2-Dehydro-3-deoxy-D-arabino-heptonate 7-phosphate -> 3-Dehydroquinate + phosphate  (cytosol)
   Genes: WP_002300302.1 or SMU88_RS07720

3. 3-dehydroquinate dehydratase, irreversible, EC 4.2.1.10
   3-Dehydroquinate -> 3-Dehydroshikimate + H2O  (cytosol)
   Genes: SMU88_RS07730

4. shikimate dehydrogenase, EC 1.1.1.25
   3-Dehydroshikimate + H+ + NADPH <-> NADP+ + Shikimate  (cytosol)
   Genes: SMU88_RS07725 or WP_002276098.1

5. shikimate kinase, EC 2.7.1.71
   ATP + Shikimate -> ADP + H+ + Shikimate 5-phosphate  (cytosol)
   Genes: 857115.3.334_1.peg

6. 3-phosphoshikimate 1-carboxyvinyltransferase, EC 2.5.1.19
   Phosphoenolpyruvate + Shikimate 5-phosphate <-> 5-O-(1-Carboxyvinyl)-3-phosphoshikimate + phosphate  (cytosol)
   Genes: 857115.3.333_6.peg

7. chorismate synthase, EC 4.2.3.5
   5-O-(1-Carboxyvinyl)-3-phosphoshikimate -> chorismate + phosphate  (cytosol)
   Genes: 857115.3.330_9.peg

8. chorismate mutase, EC 5.4.99.5
   chorismate -> Prephenate  (cytosol)
   Genes: 857115.3.712_10.peg or 857115.3.989_10.peg

9. L-arogenate:2-oxoglutarate aminotransferase, EC 2.6.1.57
   L-Arogenate + Oxaloacetate <-> L-aspartate + Prephenate  (cytosol)
   Genes: 857115.3.1468_18.peg or 857115.3.362_21.peg or 857115.3.521_20.peg or 857115.3.877_21.peg or 857115.3.953_21.peg

10. prephenate dehydratase, EC 4.2.1.51
   H+ + Prephenate -> CO2 + H2O + keto-phenylpyruvate  (cytosol)
   Genes: 857115.3.335_13.peg

11. Phenylalanine Transaminase, EC 2.6.1.1, 2.6.1.42, 2.6.1.5, 2.6.1.57, 2.6.1.58, 2.6.1.9
   2-Oxoglutarate + L-phenylalanine <-> L-glutamate + keto-phenylpyruvate  (cytosol)
   Genes: 857115.3.1468_18.peg or 857115.3.362_21.peg or 857115.3.521_20.peg or 857115.3.877_21.peg or 857115.3.953_21.peg

12. Phenylpyruvate decarboxylase
   H+ + keto-phenylpyruvate -> CO2 + phenylacetaldehyde  (cytosol)
   Genes: WP_002301272.1

13. phenylacrylic acid decarboxylase
   trans-4-coumarate + H+ <-> 4-Vinylphenol + CO2  (cytosol)
   Genes: WP_002301272.1

14. L-Phenylalanine Carboxy-Lyase, EC 4.1.1.28, 4.1.1.53
   H+ + L-phenylalanine -> CO2 + 2-phenylethanamine  (cytosol)
   Genes: WP_002275040.1 or SMU88_RS04330